Cardiolipin Biosynthesis CL(a-13:0/i-13:0/20:0/i-20:0) (PW587915)

Organism: Bos taurus
Category: Metabolic
Propagated by homology from PW386502

Summary
Cardiolipin (CL) is an important component of the inner mitochondrial membrane where it constitutes about 20% of the total lipid composition. It is essential for the optimal function of numerous enzymes that are involved in mitochondrial energy metabolism (Wikipedia). Cardiolipin biosynthesis occurs mainly in the mitochondria, but there also exists an alternative synthesis route for CDP-diacylglycerol that takes place in the endoplasmic reticulum. This second route may supplement this pathway. All membrane-localized enzymes are coloured dark green in the image. First, dihydroxyacetone phosphate (or glycerone phosphate) from glycolysis is used by the cytosolic enzyme glycerol-3-phosphate dehydrogenase [NAD(+)] to synthesize sn-glycerol 3-phosphate. Second, the mitochondrial outer membrane enzyme glycerol-3-phosphate acyltransferase esterifies an acyl-group to the sn-1 position of sn-glycerol 3-phosphate to form 1-acyl-sn-glycerol 3-phosphate (lysophosphatidic acid or LPA). Third, the enzyme 1-acyl-sn-glycerol-3-phosphate acyltransferase converts LPA into phosphatidic acid (PA or 1,2-diacyl-sn-glycerol 3-phosphate) by esterifying an acyl-group to the sn-2 position of the glycerol backbone. PA is then transferred to the inner mitochondrial membrane to continue cardiolipin synthesis. Fourth, magnesium-dependent phosphatidate cytidylyltransferase catalyzes the conversion of PA into CDP-diacylglycerol. Fifth, CDP-diacylglycerol--glycerol-3-phosphate 3-phosphatidyltransferase synthesizes phosphatidylglycerophosphate (PGP). Sixth, phosphatidylglycerophosphatase and protein-tyrosine phosphatase dephosphorylates PGP to form phosphatidylglycerol (PG). Last, cardiolipin synthase catalyzes the synthesis of cardiolipin by transferring a phosphatidyl group from a second CDP-diacylglycerol to PG. It requires a divalent metal cation cofactor.

Proteins
Glycerol-3-phosphate dehydrogenase [NAD(+)], cytoplasmic (GPD1, Q5EA88); Glycerol-3-phosphate dehydrogenase [NAD(+)], cytoplasmic (GPD1, Q2HJE6); Phosphatidate cytidylyltransferase 2 (CDS2, A0JNC1); CDP-diacylglycerol--glycerol-3-phosphate 3-phosphatidyltransferase, mitochondrial (PGS1, Q2KJ28); Glycerol-3-phosphate acyltransferase; 1-Acyl-sn-glycerol-3-phosphate acyltransferase epsilon; Phosphatidylglycerophosphatase and protein-tyrosine phosphatase 1; Cardiolipin synthase

Genes in the diagram
GPAM, AGPAT4, PTPMT1, CRLS1

Metabolites
Anteisotridecanoyl-CoA; CDP-DG(a-13:0/i-13:0); Coenzyme A; Cytidine monophosphate; Cytidine triphosphate; Dihydroxyacetone phosphate; Glycerol 3-phosphate; Hydrogen Ion; Isotridecanoyl-CoA; LysoPA(a-13:0/0:0); NAD; NADH; PA(a-13:0/i-13:0); PG(16:0/16:0); PGP(a-13:0/i-13:0); Phosphate; Pyrophosphate; Water

Reactions among these elements
1. Dihydroxyacetone phosphate + NADH => Glycerol 3-phosphate + NAD; catalyst: Glycerol-3-phosphate dehydrogenase [NAD(+)], cytoplasmic (GPD1)
2. Anteisotridecanoyl-CoA + Glycerol 3-phosphate => Coenzyme A + LysoPA(a-13:0/0:0); catalyst: Glycerol-3-phosphate acyltransferase
3. LysoPA(a-13:0/0:0) + Isotridecanoyl-CoA => PA(a-13:0/i-13:0) + Coenzyme A; catalyst: 1-Acyl-sn-glycerol-3-phosphate acyltransferase epsilon
4. Cytidine triphosphate + PA(a-13:0/i-13:0) => Pyrophosphate + CDP-DG(a-13:0/i-13:0); catalyst: Phosphatidate cytidylyltransferase 2
5. CDP-DG(a-13:0/i-13:0) + Glycerol 3-phosphate => PGP(a-13:0/i-13:0) + Cytidine monophosphate; catalyst: CDP-diacylglycerol--glycerol-3-phosphate 3-phosphatidyltransferase, mitochondrial